Fatty acid biosynthesis in an organism or community that the file does not name
Subsystem of bin21.fa_assembly.RAST.mdl (vicru93/Community-scale-metabolic-modelling-in-AD), a genome-scale metabolic model of an organism or community that the file does not name. It holds 38 reactions and 28 genes.
The model file names no subsystems; reactions are grouped by the subsystem or pathway that their identifiers have in BiGG, VMH, KEGG or MetaCyc, so a group may be only a fragment of its pathway.

1. (3R)-3-Hydroxybutanoyl-[acyl-carrier-protein] hydro-lyase (rxn05334_c0), EC 2.3.1.85, 2.3.1.86, 4.2.1.61, 4.2.1.58, 4.2.1.59
   (R)-3-Hydroxyoctanoyl-[acyl-carrier protein] <=> H2O + (2E)-Octenoyl-[acp]  (cytosol)
   Genes: bin21.fa_assembly.RAST.CDS.1878

2. Octanoyl-[acyl-carrier protein]:malonyl-CoA C-acyltransferase(decarboxylating, oxoacyl- and enoyl-reducing) (rxn05325_c0), EC 1.3.1.9, 2.3.1.86
   NADH + H+ + (2E)-Octenoyl-[acp] => NAD + Octanoyl-ACP  (cytosol)
   Genes: bin21.fa_assembly.RAST.CDS.659_mRNA and bin21.fa_assembly.RAST.CDS.659

3. fatty-acyl-ACP hydrolase (rxn08438_c0), EC 3.1.2.-, 3.1.2.14
   H2O + Octanoyl-ACP => H+ + octanoate + ACP  (cytosol)
   Genes: bin21.fa_assembly.RAST.CDS.249 and bin21.fa_assembly.RAST.CDS.249_mRNA

4. [Acyl-carrier-protein] acetyltransferase (rxn05458_c0)
   CoA + H+ + hexadecanoyl-acp <=> Palmitoyl-CoA + ACP  (cytosol)
   Genes: bin21.fa_assembly.RAST.CDS.779 and bin21.fa_assembly.RAST.CDS.779_mRNA

5. Malonyl-CoA:[acyl-carrier-protein] S-malonyltransferase (rxn05465_c0), EC 2.3.1.39, 2.3.1.86, 2.3.1.85
   H+ + Malonyl-CoA + ACP <=> CoA + Malonyl-acyl-carrierprotein-  (cytosol)
   Genes: bin21.fa_assembly.RAST.CDS.779 and bin21.fa_assembly.RAST.CDS.619 and bin21.fa_assembly.RAST.CDS.619_mRNA and bin21.fa_assembly.RAST.CDS.779_mRNA

6. butyryl-[acyl-carrier protein]:malonyl-[acyl-carrier-protein] C-acyltransferase (decarboxylating) (rxn05346_c0), EC 2.3.1.85, 2.3.1.86, 2.3.1.41, 2.3.1.179, 2.3.1.180
   Butyryl-ACP + Malonyl-acyl-carrierprotein- => CO2 + 3-Oxohexanoyl-[acp] + ACP  (cytosol)
   Genes: (bin21.fa_assembly.RAST.CDS.176_mRNA and bin21.fa_assembly.RAST.CDS.219 and bin21.fa_assembly.RAST.CDS.219_mRNA and bin21.fa_assembly.RAST.CDS.176) or (bin21.fa_assembly.RAST.CDS.620 and bin21.fa_assembly.RAST.CDS.620_mRNA)

7. (3R)-3-Hydroxyhexanoyl-[acyl-carrier-protein]:NADP+ oxidoreductase (rxn05337_c0), EC 2.3.1.85, 2.3.1.86, 1.1.1.100
   NADP + D-3-Hydroxyhexanoyl-[acp] <=> NADPH + 3-Oxohexanoyl-[acp]  (cytosol)
   Genes: bin21.fa_assembly.RAST.CDS.1910

8. acetyl-CoA:[acyl-carrier-protein] S-acetyltransferase (rxn05349_c0), EC 2.3.1.85, 2.3.1.86, 2.3.1.179, 2.3.1.180, 2.3.1.38
   Acetyl-CoA + ACP <=> CoA + Acetyl-ACP  (cytosol)
   Genes: bin21.fa_assembly.RAST.CDS.619 and bin21.fa_assembly.RAST.CDS.619_mRNA

9. Acyl-[acyl-carrier-protein]:malonyl-[acyl-carrier-protein] C-acyltransferase (decarboxylating) (rxn05347_c0), EC 2.3.1.85, 2.3.1.86, 2.3.1.41, 2.3.1.179, 2.3.1.180
   Malonyl-acyl-carrierprotein- + Acetyl-ACP => CO2 + Acetoacetyl-ACP + ACP  (cytosol)
   Genes: (bin21.fa_assembly.RAST.CDS.176_mRNA and bin21.fa_assembly.RAST.CDS.219 and bin21.fa_assembly.RAST.CDS.219_mRNA and bin21.fa_assembly.RAST.CDS.176) or (bin21.fa_assembly.RAST.CDS.620 and bin21.fa_assembly.RAST.CDS.620_mRNA)

10. (3R)-3-Hydroxybutanoyl-[acyl-carrier protein]:NADP+ oxidoreductase (rxn05339_c0), EC 2.3.1.85, 2.3.1.86, 1.1.1.100
   NADP + (R)-3-Hydroxybutanoyl-[acyl-carrier protein] <=> NADPH + Acetoacetyl-ACP  (cytosol)
   Genes: bin21.fa_assembly.RAST.CDS.1910

11. hexanoyl-[acyl-carrier protein]:malonyl-[acyl-carrier-protein] C-acyltransferase (decarboxylating) (rxn05350_c0), EC 2.3.1.85, 2.3.1.86, 2.3.1.41, 2.3.1.179, 2.3.1.180
   H+ + Hexanoyl-ACP + Malonyl-acyl-carrierprotein- => CO2 + 3-oxooctanoyl-acp + ACP  (cytosol)
   Genes: (bin21.fa_assembly.RAST.CDS.176_mRNA and bin21.fa_assembly.RAST.CDS.219 and bin21.fa_assembly.RAST.CDS.219_mRNA and bin21.fa_assembly.RAST.CDS.176) or (bin21.fa_assembly.RAST.CDS.620 and bin21.fa_assembly.RAST.CDS.620_mRNA)

12. (3R)-3-Hydroxyoctanoyl-[acyl-carrier-protein]:NADP+ oxidoreductase (rxn05341_c0), EC 2.3.1.85, 2.3.1.86, 1.1.1.100
   NADP + (R)-3-Hydroxyoctanoyl-[acyl-carrier protein] <=> NADPH + H+ + 3-oxooctanoyl-acp  (cytosol)
   Genes: bin21.fa_assembly.RAST.CDS.1910

13. FabH (rxn08766_c0), EC 2.3.1.180
   Acetyl-CoA + Malonyl-acyl-carrierprotein- => CoA + CO2 + Acetoacetyl-ACP  (cytosol)
   Genes: bin21.fa_assembly.RAST.CDS.219 and bin21.fa_assembly.RAST.CDS.176

14. Decanoyl-[acyl-carrier protein]:malonyl-[acyl-carrier-protein] C-acyltransferase (decarboxylating) (rxn05348_c0), EC 2.3.1.85, 2.3.1.86, 2.3.1.41, 2.3.1.179, 2.3.1.180
   Decanoyl-ACP + Malonyl-acyl-carrierprotein- => CO2 + 3-oxododecanoyl-acp + ACP  (cytosol)
   Genes: (bin21.fa_assembly.RAST.CDS.176_mRNA and bin21.fa_assembly.RAST.CDS.219 and bin21.fa_assembly.RAST.CDS.219_mRNA and bin21.fa_assembly.RAST.CDS.176) or (bin21.fa_assembly.RAST.CDS.620 and bin21.fa_assembly.RAST.CDS.620_mRNA)

15. (3R)-3-Hydroxydodecanoyl-[acyl-carrier-protein]:NADP+ oxidoreductase (rxn05340_c0), EC 2.3.1.85, 2.3.1.86, 1.1.1.100
   NADP + D-3-Hydroxydodecanoyl-[acp] <=> NADPH + 3-oxododecanoyl-acp  (cytosol)
   Genes: bin21.fa_assembly.RAST.CDS.1910

16. dodecanoyl-[acyl-carrier-protein]:malonyl-[acyl-carrier-protein] C-acyltransferase (decarboxylating) (rxn05345_c0), EC 2.3.1.85, 2.3.1.86, 2.3.1.41, 2.3.1.179, 2.3.1.180
   Dodecanoyl-ACP + Malonyl-acyl-carrierprotein- => CO2 + 3-oxotetradecanoyl-acp + ACP  (cytosol)
   Genes: (bin21.fa_assembly.RAST.CDS.176_mRNA and bin21.fa_assembly.RAST.CDS.219 and bin21.fa_assembly.RAST.CDS.219_mRNA and bin21.fa_assembly.RAST.CDS.176) or (bin21.fa_assembly.RAST.CDS.620 and bin21.fa_assembly.RAST.CDS.620_mRNA)

17. (3R)-3-Hydroxytetradecanoyl-[acyl-carrier-protein]:NADP+ oxidoreductase (rxn05342_c0), EC 2.3.1.85, 2.3.1.86, 1.1.1.100
   NADP + HMA <=> NADPH + 3-oxotetradecanoyl-acp  (cytosol)
   Genes: bin21.fa_assembly.RAST.CDS.1910

18. Tetradecanoyl-[acyl-carrier protein]:malonyl-[acyl-carrier-protein] C-acyltransferase (decarboxylating) (rxn05344_c0), EC 2.3.1.85, 2.3.1.86, 2.3.1.41, 2.3.1.179, 2.3.1.180
   Myristoyl-ACP + Malonyl-acyl-carrierprotein- => CO2 + 3-oxohexadecanoyl-acp + ACP  (cytosol)
   Genes: (bin21.fa_assembly.RAST.CDS.176_mRNA and bin21.fa_assembly.RAST.CDS.219 and bin21.fa_assembly.RAST.CDS.219_mRNA and bin21.fa_assembly.RAST.CDS.176) or (bin21.fa_assembly.RAST.CDS.620 and bin21.fa_assembly.RAST.CDS.620_mRNA)

19. (3R)-3-Hydroxypalmitoyl-[acyl-carrier-protein]:NADP+ oxidoreductase (rxn05336_c0), EC 2.3.1.85, 2.3.1.86, 1.1.1.100
   NADP + R-3-hydroxypalmitoyl-acyl-carrierprotein- <=> NADPH + 3-oxohexadecanoyl-acp  (cytosol)
   Genes: bin21.fa_assembly.RAST.CDS.1910

20. Octanoyl-[acyl-carrier protein]:malonyl-[acyl-carrier-protein] C-acyltransferase (decarboxylating) (rxn05343_c0), EC 2.3.1.85, 2.3.1.86, 2.3.1.41, 2.3.1.179, 2.3.1.180
   Octanoyl-ACP + Malonyl-acyl-carrierprotein- => CO2 + 3-oxodecanoyl-acp + ACP  (cytosol)
   Genes: (bin21.fa_assembly.RAST.CDS.176_mRNA and bin21.fa_assembly.RAST.CDS.219 and bin21.fa_assembly.RAST.CDS.219_mRNA and bin21.fa_assembly.RAST.CDS.176) or (bin21.fa_assembly.RAST.CDS.620 and bin21.fa_assembly.RAST.CDS.620_mRNA)

21. (3R)-3-Hydroxydecanoyl-[acyl-carrier-protein]:NADP+ oxidoreductase (rxn05338_c0), EC 2.3.1.85, 2.3.1.86, 1.1.1.100
   NADP + (R)-3-Hydroxydecanoyl-[acyl-carrier protein] <=> NADPH + H+ + 3-oxodecanoyl-acp  (cytosol)
   Genes: bin21.fa_assembly.RAST.CDS.1910

22. (3R)-3-Hydroxybutanoyl-[acyl-carrier-protein] hydro-lyase (rxn05329_c0), EC 4.2.1.58
   (R)-3-Hydroxybutanoyl-[acyl-carrier protein] <=> H2O + But-2-enoyl-[acyl-carrier protein]  (cytosol)
   Genes: bin21.fa_assembly.RAST.CDS.1878

23. Butyryl-[acyl-carrier protein]:malonyl-CoA C-acyltransferase(decarboxylating, oxoacyl- and enoyl-reducing) (rxn05322_c0), EC 1.3.1.9, 2.3.1.86
   NADH + 2 H+ + But-2-enoyl-[acyl-carrier protein] => NAD + Butyryl-ACP  (cytosol)
   Genes: bin21.fa_assembly.RAST.CDS.659_mRNA and bin21.fa_assembly.RAST.CDS.659

24. (3R)-3-Hydroxypalmitoyl-[acyl-carrier-protein] hydro-lyase (rxn05335_c0), EC 2.3.1.85, 4.2.1.59, 2.3.1.86, 4.2.1.61
   HMA <=> H2O + (2E)-Tetradecenoyl-[acp]  (cytosol)
   Genes: bin21.fa_assembly.RAST.CDS.1878

25. Tetradecanoyl-[acyl-carrier protein]:malonyl-CoA C-acyltransferase(decarboxylating, oxoacyl- and enoyl-reducing) (rxn05323_c0), EC 1.3.1.9, 2.3.1.86
   NADH + 2 H+ + (2E)-Tetradecenoyl-[acp] => NAD + Myristoyl-ACP  (cytosol)
   Genes: bin21.fa_assembly.RAST.CDS.659_mRNA and bin21.fa_assembly.RAST.CDS.659

26. (3R)-3-Hydroxybutanoyl-[acyl-carrier-protein] hydro-lyase (rxn05330_c0), EC 4.2.1.58, 2.3.1.85, 4.2.1.59, 2.3.1.86
   D-3-Hydroxyhexanoyl-[acp] <=> H2O + (2E)-Hexenoyl-[acp]  (cytosol)
   Genes: bin21.fa_assembly.RAST.CDS.1878

27. Hexanoyl-[acyl-carrier protein]:malonyl-CoA C-acyltransferase(decarboxylating, oxoacyl- and enoyl-reducing) (rxn05326_c0), EC 1.3.1.9, 2.3.1.86
   NADH + H+ + (2E)-Hexenoyl-[acp] => NAD + Hexanoyl-ACP  (cytosol)
   Genes: bin21.fa_assembly.RAST.CDS.659_mRNA and bin21.fa_assembly.RAST.CDS.659

28. (3R)-3-Hydroxybutanoyl-[acyl-carrier-protein] hydro-lyase (rxn05331_c0), EC 2.3.1.85, 2.3.1.86, 4.2.1.61, 4.2.1.58, 4.2.1.59, 4.2.1.60
   D-3-Hydroxydodecanoyl-[acp] <=> H2O + (2E)-Dodecenoyl-[acp]  (cytosol)
   Genes: bin21.fa_assembly.RAST.CDS.1878

29. Dodecanoyl-[acyl-carrier protein]:malonyl-CoA C-acyltransferase(decarboxylating, oxoacyl- and enoyl-reducing) (rxn05324_c0), EC 1.3.1.9, 2.3.1.86
   NADH + 2 H+ + (2E)-Dodecenoyl-[acp] => NAD + Dodecanoyl-ACP  (cytosol)
   Genes: bin21.fa_assembly.RAST.CDS.659_mRNA and bin21.fa_assembly.RAST.CDS.659

30. Dodecanoyl-[acyl-carrier-protein] hydrolase (rxn06556_c0), EC 3.1.2.14, 3.1.2.21
   H2O + Dodecanoyl-ACP => H+ + ddca + ACP  (cytosol)
   Genes: bin21.fa_assembly.RAST.CDS.249 and bin21.fa_assembly.RAST.CDS.249_mRNA

31. (3R)-3-Hydroxypalmitoyl-[acyl-carrier-protein] hydro-lyase (rxn05332_c0), EC 2.3.1.85, 2.3.1.86, 4.2.1.61
   R-3-hydroxypalmitoyl-acyl-carrierprotein- <=> H2O + (2E)-Hexadecenoyl-[acp]  (cytosol)
   Genes: bin21.fa_assembly.RAST.CDS.1878

32. Hexadecanoyl-[acyl-carrier protein]:malonyl-CoA C-acyltransferase(decarboxylating, oxoacyl- and enoyl-reducing) (rxn05328_c0), EC 1.3.1.9, 2.3.1.86
   NADH + H+ + (2E)-Hexadecenoyl-[acp] => NAD + hexadecanoyl-acp  (cytosol)
   Genes: bin21.fa_assembly.RAST.CDS.659_mRNA and bin21.fa_assembly.RAST.CDS.659

33. Oleoyl-[acyl-carrier-protein] hydrolase (rxn06033_c0), EC 3.1.2.14, 2.3.1.85
   H2O + hexadecanoyl-acp => Palmitate + ACP  (cytosol)
   Genes: bin21.fa_assembly.RAST.CDS.249 and bin21.fa_assembly.RAST.CDS.249_mRNA

34. Palmitate:CoA ligase (AMP-forming) (rxn00947_c0), EC 6.2.1.3
   ATP + CoA + Palmitate => PPi + AMP + H+ + Palmitoyl-CoA  (cytosol)
   Genes: bin21.fa_assembly.RAST.CDS.602_mRNA and bin21.fa_assembly.RAST.CDS.1391 and bin21.fa_assembly.RAST.CDS.1871 and bin21.fa_assembly.RAST.CDS.276 and bin21.fa_assembly.RAST.CDS.613_mRNA and bin21.fa_assembly.RAST.CDS.613 and bin21.fa_assembly.RAST.CDS.763 and bin21.fa_assembly.RAST.CDS.602 and bin21.fa_assembly.RAST.CDS.763_mRNA and bin21.fa_assembly.RAST.CDS.1871_mRNA and bin21.fa_assembly.RAST.CDS.1391_mRNA and bin21.fa_assembly.RAST.CDS.276_mRNA

35. (3R)-3-Hydroxybutanoyl-[acyl-carrier-protein] hydro-lyase (rxn05333_c0), EC 2.3.1.85, 2.3.1.86, 4.2.1.61, 4.2.1.58, 4.2.1.60
   (R)-3-Hydroxydecanoyl-[acyl-carrier protein] <=> H2O + H+ + (2E)-Decenoyl-[acp]  (cytosol)
   Genes: bin21.fa_assembly.RAST.CDS.1878

36. Decanoyl-[acyl-carrier protein]:malonyl-CoA C-acyltransferase(decarboxylating, oxoacyl- and enoyl-reducing) (rxn05327_c0), EC 1.3.1.9, 2.3.1.86
   NADH + 2 H+ + (2E)-Decenoyl-[acp] => NAD + Decanoyl-ACP  (cytosol)
   Genes: bin21.fa_assembly.RAST.CDS.659_mRNA and bin21.fa_assembly.RAST.CDS.659

37. fatty-acyl-ACP hydrolase (rxn08433_c0), EC 3.1.2.-, 3.1.2.14
   H2O + Decanoyl-ACP => H+ + Decanoate + ACP  (cytosol)
   Genes: bin21.fa_assembly.RAST.CDS.249 and bin21.fa_assembly.RAST.CDS.249_mRNA

38. Acetyl-CoA:carbon-dioxide ligase (ADP-forming) (rxn00533_c0), EC 6.4.1.2
   ATP + Acetyl-CoA + H2CO3 => ADP + Phosphate + H+ + Malonyl-CoA  (cytosol)